Sulfur metabolism in Saccharomyces cerevisiae S288C
Subsystem of Model Exported from COBRA Toolbox (hongzhonglu/yeast_GEM_multi_omics_analysis), a genome-scale metabolic model of Saccharomyces cerevisiae S288C. It holds 13 reactions and 12 genes.

reaction | equation | compartment | EC | gene rule | PMID
r_4326: thiosulfate:cyanide sulfurtranserase | hydrogen cyanide + thiosulfate <-> 2 H+ + sulphite + thiocyanate | cytoplasm | - | TUM1 or RDL1 or RDL2 | -
r_4354: hypotaurine:NAD+ oxidoreductase | H2O + NAD + hypotaurine -> H+ + NADH + taurine | cytoplasm | - | - | -
r_4432: FMNH2-dependent alkanesulfonate monooxygenase | FMNH2 + oxygen + 2-hydroxyethane-1-sulfonate -> FMN + glycolaldehyde + 2 H+ + H2O + sulphite | cytoplasm | - | - | -
r_1027: sulfite reductase (NADPH2) | 4 H+ + 3 NADPH + sulphite -> 3 H2O + hydrogen sulfide + 3 NADP(+) | cytoplasm | - | MET10 and MET5 | -
r_4481: Hydrogen sulfide oxidation | hydrogen sulfide + 2 oxygen -> H+ + sulphate | cytoplasm | - | - | -
r_1026: sulfate adenylyltransferase (ADP) | ADP + H+ + sulphate -> 5'-adenylyl sulfate + phosphate | cytoplasm | - | APA1 | -
r_0154: adenylyl-sulfate kinase | 5'-adenylyl sulfate + ATP -> 3'-phospho-5'-adenylyl sulfate + ADP + H+ | cytoplasm | - | MET14 | -
r_0883: phosphoadenylyl-sulfate reductase (thioredoxin) | 3'-phospho-5'-adenylyl sulfate + TRX1 -> adenosine 3',5'-bismonophosphate + H+ + sulphite + TRX1 disulphide | cytoplasm | - | (TRX2 and MET16) or (TRX1 and MET16) | -
r_0032: 3',5'-bisphosphate nucleotidase | adenosine 3',5'-bismonophosphate + H2O -> AMP + phosphate | cytoplasm | - | MET22 | -
r_4703: 3-mercaptopyruvate sulfurtransferase | TRX1 + 3-mercaptopyruvate <-> hydrogen sulfide + pyruvate + TRX1 disulphide | cytoplasm | - | TUM1 | -
r_4707: trithionate thiosulfohydrolase | H2O + trithionate <-> sulphate + thiosulfate | cytoplasm | - | - | -
r_4701: L-cysteine hydrogen-sulfide-lyase (deaminating; pyruvate-forming) | H2O + L-cysteine <-> ammonium + pyruvate + hydrogen sulfide | cytoplasm | - | IRC7 | -
r_4702: L-cysteine:2-oxoglutarate aminotransferase | 2-oxoglutarate + L-cysteine <-> L-glutamate + 3-mercaptopyruvate | cytoplasm | - | - | -